One subsystem of model_bp1 (SystemsBioinformatics/pub-data), a genome-scale metabolic model of an organism or community that the file does not name: 8 reactions and 6 genes.

- NADP+ + 5-Amino-6-(5''-phospho-D-ribitylamino)uracil <-> NADPH + H+ + 5-Amino-6-(5''-phosphoribosylamino)uracil in the C 00001. R03458 (5-Amino-6-(5'-phospho-D-ribitylamino)uracil+NADP+<=>5-Amino-6-(5'-phosphoribosylamino)uracil+NADPH+H+), encoded by BP2948.
- H2O + 2,5-Diamino-6-(5-phospho-D-ribosylamino)pyrimidin-4(3H)-one <-> Ammonia + 5-Amino-6-(5''-phosphoribosylamino)uracil in the C 00001. R03459 (2,5-Diamino-6-(5-phospho-D-ribosylamino)pyrimidin-4(3H)-one+H2O<=>5-Amino-6-(5'-phosphoribosylamino)uracil+Ammonia), encoded by BP2948.
- NAD+ + FADH2 <-> H+ + NADH + FAD in the C 00001. R09748 (FADH2+NAD+<=>FAD+NADH+H+), encoded by BP3252.
- Reduced riboflavin + NAD+ <-> H+ + NADH + Riboflavin in the C 00001. R09750 (Reducedriboflavin+NAD+<=>Riboflavin+NADH+H+), encoded by BP3252.
- 2 6,7-Dimethyl-8-(D-ribityl)lumazine <-> 5-Amino-6-(1-D-ribitylamino)uracil + Riboflavin in the C 00001. R00066 (26,7-Dimethyl-8-(D-ribityl)lumazine<=>Riboflavin+5-Amino-6-(1-D-ribitylamino)uracil), encoded by BP2874.
- L-3,4-Dihydroxybutan-2-one 4-phosphate + 5-Amino-6-(1-D-ribitylamino)uracil <-> Orthophosphate + 2 H2O + 6,7-Dimethyl-8-(D-ribityl)lumazine in the C 00001. R04457 (5-Amino-6-(1-D-ribitylamino)uracil+L-3,4-Dihydroxybutan-2-one4-phosphate<=>6,7-Dimethyl-8-(D-ribityl)lumazine+2H2O+Orthophosphate), encoded by BP3485.
- Reduced FMN + NAD+ <-> FMN + H+ + NADH in the C 00001. R05705 (ReducedFMN+NAD+<=>FMN+NADH+H+), encoded by BP3252.
- D-Ribulose 5-phosphate <-> Formate + L-3,4-Dihydroxybutan-2-one 4-phosphate in the C 00001. R07281 (D-Ribulose5-phosphate<=>L-3,4-Dihydroxybutan-2-one4-phosphate+Formate), encoded by BP0471 or BP3484.

Subsystem: Riboflavin metabolism